# Lipoic acid metabolism - Chlamydia trachomatis B/Jali20/OT
KEGG pathway ctj00785
Organism: Chlamydia trachomatis B/Jali20/OT (Prokaryotes > Bacteria > Chlamydiota > Chlamydia)
Projected from a reference pathway through KEGG orthologs, so not all of it need apply to this organism.
Class: Metabolism > Metabolism of cofactors and vitamins

Pyruvate oxidation, pyruvate => acetyl-CoA (module M00307, complete in this genome)
1. Pyruvate + Thiamin diphosphate => 2-(alpha-Hydroxyethyl)thiamine diphosphate. Pyruvate + Thiamin diphosphate <=> 2-(alpha-Hydroxyethyl)thiamine diphosphate + CO2 (R00014, EC 1.2.4.1). Catalysed by pyruvate dehydrogenase E1 component subunit alpha: pdhA (JALI_2401); pyruvate dehydrogenase E1 component subunit beta: pdhB (JALI_2411).
2. 2-(alpha-Hydroxyethyl)thiamine diphosphate + Enzyme N6-(lipoyl)lysine <=> [Dihydrolipoyllysine-residue acetyltransferase] S-acetyldihydrolipoyllysine + Thiamin diphosphate (R03270, EC 1.2.4.1). Catalysed by pyruvate dehydrogenase E1 component subunit alpha: pdhA; pyruvate dehydrogenase E1 component subunit beta: pdhB.
3. [Dihydrolipoyllysine-residue acetyltransferase] S-acetyldihydrolipoyllysine => Acetyl-CoA + Enzyme N6-(dihydrolipoyl)lysine. Acetyl-CoA + Enzyme N6-(dihydrolipoyl)lysine <=> CoA + [Dihydrolipoyllysine-residue acetyltransferase] S-acetyldihydrolipoyllysine (R02569, EC 2.3.1.12). Catalysed by pyruvate dehydrogenase E2 component (dihydrolipoyllysine-residue acetyltransferase): pdhC (JALI_2421).
Alternative to steps 1-3: Pyruvate => Acetyl-CoA. Pyruvate + CoA + NAD+ <=> Acetyl-CoA + CO2 + NADH + H+ (R00209, EC 1.2.1.104). Catalysed by pyruvate dehydrogenase E1 component subunit alpha: pdhA; pyruvate dehydrogenase E1 component subunit beta: pdhB; dihydrolipoyl dehydrogenase: lpdA (JALI_5601); pyruvate dehydrogenase E2 component (dihydrolipoyllysine-residue acetyltransferase): pdhC.
4. Enzyme N6-(dihydrolipoyl)lysine <=> Enzyme N6-(lipoyl)lysine. Enzyme N6-(dihydrolipoyl)lysine + NAD+ <=> Enzyme N6-(lipoyl)lysine + NADH + H+ (R07618, EC 1.8.1.4). Catalysed by dihydrolipoyl dehydrogenase: lpdA.

Lipoic acid biosynthesis, plants and bacteria, octanoyl-ACP => dihydrolipoyl-E2/H (module M00881, partly present)
1. Octanoyl-[acp] => [Lipoyl-carrier protein E2]-N6-octanoyl-L-lysine. Reaction R12427. No gene is listed for this step.
2. [Lipoyl-carrier protein E2]-N6-octanoyl-L-lysine => Enzyme N6-(dihydrolipoyl)lysine. [Lipoyl-carrier protein E2]-N6-octanoyl-L-lysine + [Fe-S] cluster scaffold protein carrying a [4Fe-4S]2+ cluster + 2 S-Adenosyl-L-methionine + 2 Reduced [2Fe-2S] ferredoxin + 8 H+ <=> Enzyme N6-(dihydrolipoyl)lysine + [Fe-S] cluster scaffold protein + 2 Hydrogen sulfide + 4 Fe2+ + 2 L-Methionine + 2 5'-Deoxyadenosine + 2 Oxidized [2Fe-2S] ferredoxin (R12423, EC 2.8.1.8). Catalysed by lipoyl synthase: lipA (JALI_5611).
3. From the substrate of step 1: Octanoyl-[acp] => [Glycine cleavage system H]-N6-octanoyl-L-lysine. Reaction R12428. No gene is listed for this step.
4. [Glycine cleavage system H]-N6-octanoyl-L-lysine => Dihydrolipoylprotein. [Glycine cleavage system H]-N6-octanoyl-L-lysine + [Fe-S] cluster scaffold protein carrying a [4Fe-4S]2+ cluster + 2 S-Adenosyl-L-methionine + 2 Reduced [2Fe-2S] ferredoxin + 8 H+ <=> Dihydrolipoylprotein + [Fe-S] cluster scaffold protein + 2 Hydrogen sulfide + 4 Fe2+ + 2 L-Methionine + 2 5'-Deoxyadenosine + 2 Oxidized [2Fe-2S] ferredoxin (R12424, EC 2.8.1.8). Catalysed by lipoyl synthase: lipA.

Further reactions
Dihydrolipoylprotein <=> Lipoylprotein. Dihydrolipoylprotein + NAD+ <=> Lipoylprotein + NADH + H+ (R03815, EC 1.8.1.4). Catalysed by dihydrolipoyl dehydrogenase: lpdA.
2-Oxoglutarate + Thiamin diphosphate => 3-Carboxy-1-hydroxypropyl-ThPP. 2-Oxoglutarate + Thiamin diphosphate <=> 3-Carboxy-1-hydroxypropyl-ThPP + CO2 (R00621, EC 1.2.4.2). Catalysed by 2-oxoglutarate dehydrogenase E1 component: sucA (JALI_0531).
3-Carboxy-1-hydroxypropyl-ThPP + Enzyme N6-(lipoyl)lysine <=> [Dihydrolipoyllysine-residue succinyltransferase] S-succinyldihydrolipoyllysine + Thiamin diphosphate (R03316, EC 1.2.4.2). Catalysed by 2-oxoglutarate dehydrogenase E1 component: sucA.
Links Thiamin diphosphate + 3-Methyl-2-oxobutanoic acid and 2-Methyl-1-hydroxypropyl-ThPP. 3-Methyl-2-oxobutanoic acid + Thiamin diphosphate <=> 2-Methyl-1-hydroxypropyl-ThPP + CO2 (R07599, EC 1.2.4.4). Catalysed by 2-oxoisovalerate dehydrogenase E1 component: JALI_3381.
Links 2-Methyl-1-hydroxypropyl-ThPP + Enzyme N6-(lipoyl)lysine and Thiamin diphosphate + [Dihydrolipoyllysine-residue (2-methylpropanoyl)transferase] S-(2-methylpropanoyl)dihydrolipoyllysine. 2-Methyl-1-hydroxypropyl-ThPP + Enzyme N6-(lipoyl)lysine <=> [Dihydrolipoyllysine-residue (2-methylpropanoyl)transferase] S-(2-methylpropanoyl)dihydrolipoyllysine + Thiamin diphosphate (R07600, EC 1.2.4.4). Catalysed by 2-oxoisovalerate dehydrogenase E1 component: JALI_3381.
Links Thiamin diphosphate + 4-Methyl-2-oxopentanoate and 3-Methyl-1-hydroxybutyl-ThPP. 4-Methyl-2-oxopentanoate + Thiamin diphosphate <=> 3-Methyl-1-hydroxybutyl-ThPP + CO2 (R07601, EC 1.2.4.4). Catalysed by 2-oxoisovalerate dehydrogenase E1 component: JALI_3381.
Links 3-Methyl-1-hydroxybutyl-ThPP + Enzyme N6-(lipoyl)lysine and Thiamin diphosphate + [Dihydrolipoyllysine-residue (2-methylpropanoyl)transferase] S-(3-methylbutanoyl)dihydrolipoyllysine. 3-Methyl-1-hydroxybutyl-ThPP + Enzyme N6-(lipoyl)lysine <=> [Dihydrolipoyllysine-residue (2-methylpropanoyl)transferase] S-(3-methylbutanoyl)dihydrolipoyllysine + Thiamin diphosphate (R07602, EC 1.2.4.4). Catalysed by 2-oxoisovalerate dehydrogenase E1 component: JALI_3381.
Links Thiamin diphosphate + (S)-3-Methyl-2-oxopentanoic acid and 2-Methyl-1-hydroxybutyl-ThPP. (S)-3-Methyl-2-oxopentanoic acid + Thiamin diphosphate <=> 2-Methyl-1-hydroxybutyl-ThPP + CO2 (R07603, EC 1.2.4.4). Catalysed by 2-oxoisovalerate dehydrogenase E1 component: JALI_3381.
Links 2-Methyl-1-hydroxybutyl-ThPP + Enzyme N6-(lipoyl)lysine and Thiamin diphosphate + [Dihydrolipoyllysine-residue (2-methylpropanoyl)transferase] S-(2-methylbutanoyl)dihydrolipoyllysine. 2-Methyl-1-hydroxybutyl-ThPP + Enzyme N6-(lipoyl)lysine <=> [Dihydrolipoyllysine-residue (2-methylpropanoyl)transferase] S-(2-methylbutanoyl)dihydrolipoyllysine + Thiamin diphosphate (R07604, EC 1.2.4.4). Catalysed by 2-oxoisovalerate dehydrogenase E1 component: JALI_3381.
[Dihydrolipoyllysine-residue succinyltransferase] S-glutaryldihydrolipoyllysine => Enzyme N6-(dihydrolipoyl)lysine + Glutaryl-CoA. Glutaryl-CoA + Enzyme N6-(dihydrolipoyl)lysine <=> CoA + [Dihydrolipoyllysine-residue succinyltransferase] S-glutaryldihydrolipoyllysine (R02571, EC 2.3.1.61). Catalysed by 2-oxoglutarate dehydrogenase E2 component (dihydrolipoamide succinyltransferase): sucB (JALI_0541), sucB (JALI_3991).
[Dihydrolipoyllysine-residue succinyltransferase] S-succinyldihydrolipoyllysine => Succinyl-CoA + Enzyme N6-(dihydrolipoyl)lysine. Succinyl-CoA + Enzyme N6-(dihydrolipoyl)lysine <=> CoA + [Dihydrolipoyllysine-residue succinyltransferase] S-succinyldihydrolipoyllysine (R02570, EC 2.3.1.61). Catalysed by 2-oxoglutarate dehydrogenase E2 component (dihydrolipoamide succinyltransferase): sucB.
(R)-Lipoate => Lipoyl-AMP. ATP + (R)-Lipoate <=> Diphosphate + Lipoyl-AMP (R07770, EC 6.3.1.20). Catalysed by lipoate---protein ligase: lplA (JALI_2801), lplA (JALI_5021).
Octanoic acid => [Lipoyl-carrier protein E2]-N6-octanoyl-L-lysine. ATP + Octanoic acid + Lipoyl-carrier protein E2 <=> [Lipoyl-carrier protein E2]-N6-octanoyl-L-lysine + AMP + Diphosphate (R12429, EC 6.3.1.20). Catalysed by lipoate---protein ligase: lplA.
(R)-Lipoate => Lipoylprotein. ATP + (R)-Lipoate + Glycine cleavage system H <=> Lipoylprotein + AMP + Diphosphate (R12433, EC 6.3.1.20). Catalysed by lipoate---protein ligase: lplA.
Dihydrolipoate => Dihydrolipoyl-AMP. ATP + Dihydrolipoate <=> Dihydrolipoyl-AMP + Diphosphate (R12434). Catalysed by lipoate---protein ligase: lplA.
(R)-Lipoate => Enzyme N6-(lipoyl)lysine. ATP + (R)-Lipoate + Lipoyl-carrier protein E2 <=> Enzyme N6-(lipoyl)lysine + AMP + Diphosphate (R12449, EC 6.3.1.20). Catalysed by lipoate---protein ligase: lplA.

Other genes on the map
gcsH (JALI_2771): glycine cleavage system H protein [K02437]

Modules complete in this genome
Pyruvate oxidation, pyruvate => acetyl-CoA (M00307)
